Biosynthesis of secondary metabolites - Mycobacterium antarcticum (part 2 of 2)
KEGG pathway myq01110
Organism: Mycobacterium antarcticum (Prokaryotes > Bacteria > Actinomycetota > Mycolicibacterium)
Genes are placed on KEGG's reference pathway by orthology. The organism may not use every step.
Only part of this genome's gene assignments is listed here.

## Further reactions
Ultra-long-chain mono-unsaturated (3R)-3-hydroxyacyl-[acyl-carrier protein] <=> Ultra-long-chain mono-unsaturated trans-2-enoyl-[acyl-carrier protein]. Ultra-long-chain mono-unsaturated (3R)-3-hydroxyacyl-[acyl-carrier protein] <=> Ultra-long-chain mono-unsaturated trans-2-enoyl-[acyl-carrier protein] + H2O (R13268, EC 4.2.1.-). Catalysed by meromycolic acid (3R)-3-hydroxyacyl-[acyl-carrier protein] dehydratase HadB: TUM20985_48210; meromycolic acid (3R)-3-hydroxyacyl-[acyl-carrier protein] dehydratase HadAB: TUM20985_56760.
Ultra-long-chain mono-unsaturated trans-2-enoyl-[acyl-carrier protein] <=> Ultra-long-chain mono-unsaturated acyl-[acyl-carrier protein]. Ultra-long-chain mono-unsaturated acyl-[acyl-carrier protein] + NAD+ <=> Ultra-long-chain mono-unsaturated trans-2-enoyl-[acyl-carrier protein] + NADH + H+ (R13269, EC 1.3.1.118). Catalysed by meromycolic acid enoyl-[acyl-carrier protein] reductase: inhA (TUM20985_31290).
Ultra-long-chain di-unsaturated 3-oxo-fatty acyl-[acyl-carrier protein] <=> Ultra-long-chain di-unsaturated (3R)-3-hydroxyacyl-[acyl-carrier protein]. Ultra-long-chain di-unsaturated (3R)-3-hydroxyacyl-[acyl-carrier protein] + NADP+ <=> Ultra-long-chain di-unsaturated 3-oxo-fatty acyl-[acyl-carrier protein] + NADPH + H+ (R13271, EC 1.1.1.-). Catalysed by meromycolic acid 3-oxoacyl-[acyl-carrier protein] reductase: fabG_3.
Ultra-long-chain di-unsaturated (3R)-3-hydroxyacyl-[acyl-carrier protein] <=> Ultra-long-chain di-unsaturated trans-2-enoyl-[acyl-carrier protein]. Ultra-long-chain di-unsaturated (3R)-3-hydroxyacyl-[acyl-carrier protein] <=> Ultra-long-chain di-unsaturated trans-2-enoyl-[acyl-carrier protein] + H2O (R13272, EC 4.2.1.-). Catalysed by meromycolic acid (3R)-3-hydroxyacyl-[acyl-carrier protein] dehydratase HadB: TUM20985_48210.
Ultra-long-chain di-unsaturated trans-2-enoyl-[acyl-carrier protein] <=> Ultra-long-chain di-unsaturated acyl-[acyl-carrier protein]. Ultra-long-chain di-unsaturated acyl-[acyl-carrier protein] + NAD+ <=> Ultra-long-chain di-unsaturated trans-2-enoyl-[acyl-carrier protein] + NADH + H+ (R13273, EC 1.3.1.118). Catalysed by meromycolic acid enoyl-[acyl-carrier protein] reductase: inhA.
Acetyl-CoA <=> Malonyl-CoA. ATP + Acetyl-CoA + HCO3- <=> ADP + Orthophosphate + Malonyl-CoA (R00742, EC 6.4.1.2). Catalysed by acetyl-CoA/propionyl-CoA carboxylase carboxyl transferase subunit: accD6 (TUM20985_20820).
Acetaldehyde <=> Acetate. Acetaldehyde + NAD+ + H2O <=> Acetate + NADH + H+ (R00710, EC 1.2.1.3). Catalysed by aldehyde dehydrogenase (NAD+): TUM20985_01080, TUM20985_07710, TUM20985_16790, TUM20985_26510, TUM20985_36550.
Propanoyl-CoA + Acetyl-CoA <=> 2-Methylacetoacetyl-CoA. Propanoyl-CoA + Acetyl-CoA <=> CoA + 2-Methylacetoacetyl-CoA (R00927, EC 2.3.1.16). Catalysed by acetyl-CoA acyltransferase: fadA.
Acetaldehyde <=> Acetate. Acetaldehyde + NADP+ + H2O <=> Acetate + NADPH + H+ (R00711, EC 1.2.1.-). Catalysed by aldehyde dehydrogenase: TUM20985_43050.
Malonyl-CoA <=> Dodecanoyl-[acyl-carrier protein]. Malonyl-CoA + Acetyl-CoA <=> Dodecanoyl-[acyl-carrier protein] (R11671). Catalysed by 3-oxoacyl-[acyl-carrier protein] reductase: TUM20985_31660, fabG4 (TUM20985_53740); [acyl-carrier-protein] S-malonyltransferase: fabD, fabD2.
Pyruvate <=> Phosphoenolpyruvate. ATP + Pyruvate <=> ADP + Phosphoenolpyruvate (R00200, EC 2.7.1.40). Catalysed by pyruvate kinase: TUM20985_19990.
Pyruvate <=> Acetyl-CoA. Pyruvate + CoA + NAD+ <=> Acetyl-CoA + CO2 + NADH + H+ (R00209, EC 1.2.1.104). Catalysed by pyruvate dehydrogenase E1 component: aceE (TUM20985_20880); dihydrolipoyl dehydrogenase: lpdA.
Pyruvate <=> Acetyl-CoA. 2 Reduced ferredoxin + Acetyl-CoA + CO2 + 2 H+ <=> 2 Oxidized ferredoxin + Pyruvate + CoA (R01196, EC 1.2.7.1, 1.2.7.11). Catalysed by 2-oxoglutarate/2-oxoacid ferredoxin oxidoreductase subunit beta: korB (TUM20985_18810); pyruvate-ferredoxin/flavodoxin oxidoreductase: nifJ-1 (TUM20985_41130).
Oxaloacetate <=> Phosphoenolpyruvate. GTP + Oxaloacetate <=> GDP + Phosphoenolpyruvate + CO2 (R00431, EC 4.1.1.32). Catalysed by phosphoenolpyruvate carboxykinase (GTP): pckG (TUM20985_54250).
Oxaloacetate <=> Phosphoenolpyruvate. ITP + Oxaloacetate <=> IDP + Phosphoenolpyruvate + CO2 (R00726, EC 4.1.1.32). Catalysed by phosphoenolpyruvate carboxykinase (GTP): pckG.
Sinapyl alcohol <=> Syringyl lignin (R03919, EC 1.11.1.21). Catalysed by catalase-peroxidase: katG2 (TUM20985_56150).
Dopamine <=> 3,4-Dihydroxyphenylacetaldehyde. Dopamine + H2O + Oxygen <=> 3,4-Dihydroxyphenylacetaldehyde + Ammonia + Hydrogen peroxide (R04300, EC 1.4.3.21, 1.4.3.4). Catalysed by monoamine oxidase: TUM20985_04060; primary-amine oxidase: TUM20985_23590, TUM20985_36620.
L-Tyrosine <=> 3-(4-Hydroxyphenyl)pyruvate. L-Tyrosine + 2-Oxoglutarate <=> 3-(4-Hydroxyphenyl)pyruvate + L-Glutamate (R00734, EC 2.6.1.9). Catalysed by histidinol-phosphate aminotransferase: pat, hisC_1, hisC_2.
Coniferyl alcohol <=> Guaiacyl lignin (R02596, EC 1.11.1.21). Catalysed by catalase-peroxidase: katG2.
4-Coumaryl alcohol <=> p-Hydroxyphenyl lignin (R04007, EC 1.11.1.21). Catalysed by catalase-peroxidase: katG2.
all-trans-Neurosporene <=> beta-Zeacarotene (R04801, EC 5.5.1.19). Catalysed by lycopene beta-cyclase: lcyB.
Isopentenyl diphosphate + Geranyl diphosphate <=> 2-cis,6-trans-Farnesyl diphosphate. Geranyl diphosphate + Isopentenyl diphosphate <=> 2-cis,6-trans-Farnesyl diphosphate + Diphosphate (R08528, EC 2.5.1.68). Catalysed by short-chain Z-isoprenyl diphosphate synthase: uppS_1 (TUM20985_12330).
2-cis,6-trans-Farnesyl diphosphate <=> trans,octacis-Decaprenyl diphosphate. 2-cis,6-trans-Farnesyl diphosphate + 7 Isopentenyl diphosphate <=> trans,octacis-Decaprenyl diphosphate + 7 Diphosphate (R09244, EC 2.5.1.86). Catalysed by trans,polycis-decaprenyl diphosphate synthase: uppS_2 (TUM20985_19660).
Dimethylallyl diphosphate <=> tRNA containing 6-isopentenyladenosine. Dimethylallyl diphosphate + tRNA adenine <=> Diphosphate + tRNA containing 6-isopentenyladenosine (R01122, EC 2.5.1.75). Catalysed by tRNA dimethylallyltransferase: miaA (TUM20985_34940).
Dimethylallyl diphosphate <=> 1-Hydroxy-2-methyl-2-butenyl 4-diphosphate. Dimethylallyl diphosphate + 2 Oxidized ferredoxin + H2O <=> 1-Hydroxy-2-methyl-2-butenyl 4-diphosphate + 2 Reduced ferredoxin + 2 H+ (R08210, EC 1.17.7.4). Catalysed by 4-hydroxy-3-methylbut-2-en-1-yl diphosphate reductase: ispH.
L-Valine <=> 3-Methyl-2-oxobutanoic acid. L-Valine + Pyruvate <=> 3-Methyl-2-oxobutanoic acid + L-Alanine (R01215, EC 2.6.1.66). Catalysed by alanine-synthesizing transaminase: TUM20985_52510.
2-Oxoglutarate <=> Succinyl-CoA. 2 Reduced ferredoxin + Succinyl-CoA + CO2 + 2 H+ <=> 2 Oxidized ferredoxin + 2-Oxoglutarate + CoA (R01197, EC 1.2.7.11, 1.2.7.3). Catalysed by 2-oxoglutarate/2-oxoacid ferredoxin oxidoreductase subunit beta: korB.
2-Oxoglutarate <=> Succinyl-CoA. 2-Oxoglutarate + CoA + NAD+ <=> Succinyl-CoA + CO2 + NADH + H+ (R08549, EC 1.2.1.105). Catalysed by dihydrolipoyl dehydrogenase: lpdA; multifunctional 2-oxoglutarate metabolism enzyme: kgd (TUM20985_13970).
L-Glutamate <=> 2-Oxoglutarate. 2 L-Glutamate + NADP+ <=> L-Glutamine + 2-Oxoglutarate + NADPH + H+ (R00114, EC 1.4.1.13). Catalysed by glutamate synthase (NADPH) large chain: TUM20985_30460.
L-Glutamate <=> L-Glutamyl 5-phosphate. ATP + L-Glutamate <=> ADP + L-Glutamyl 5-phosphate (R00239, EC 2.7.2.11). Catalysed by glutamate 5-kinase: proB (TUM20985_19000).
N-Acetyl-L-glutamate <=> N-Acetyl-L-glutamate 5-phosphate. ATP + N-Acetyl-L-glutamate <=> ADP + N-Acetyl-L-glutamate 5-phosphate (R02649, EC 2.7.2.8). Catalysed by acetylglutamate kinase: argB (TUM20985_29630).
Uroporphyrinogen I <=> Coproporphyrinogen I. Uroporphyrinogen I <=> Coproporphyrinogen I + 4 CO2 (R04972, EC 4.1.1.37). Catalysed by uroporphyrinogen decarboxylase: hemE.
Coproporphyrinogen III <=> Coproporphyrin III. Coproporphyrinogen III + 3 Oxygen <=> Coproporphyrin III + 3 Hydrogen peroxide (R04178, EC 1.3.3.15). Catalysed by protoporphyrinogen/coproporphyrinogen III oxidase: hemG.
Heme <=> Heme O. Heme + H2O + trans,trans-Farnesyl diphosphate <=> Heme O + Diphosphate (R07411, EC 2.5.1.141). Catalysed by heme o synthase: ctaB (TUM20985_31580).
3-Phospho-D-glycerate <=> 3-Phospho-D-glyceroyl phosphate. ATP + 3-Phospho-D-glycerate <=> ADP + 3-Phospho-D-glyceroyl phosphate (R01512, EC 2.7.2.3). Catalysed by phosphoglycerate kinase: pgk (TUM20985_31750).
3-Phospho-D-glycerate <=> 3-Phosphonooxypyruvate. 3-Phospho-D-glycerate + NAD+ <=> 3-Phosphonooxypyruvate + NADH + H+ (R01513, EC 1.1.1.95). Catalysed by D-3-phosphoglycerate dehydrogenase / 2-oxoglutarate reductase: serA_2 (TUM20985_37540).
L-Serine <=> O-Phospho-L-serine. O-Phospho-L-serine + H2O <=> L-Serine + Orthophosphate (R00582, EC 3.1.3.3). Catalysed by phosphoserine phosphatase: serB (TUM20985_38050).
O-Phospho-L-serine <=> 3-Phosphonooxypyruvate. O-Phospho-L-serine + 2-Oxoglutarate <=> 3-Phosphonooxypyruvate + L-Glutamate (R04173, EC 2.6.1.52). Catalysed by phosphoserine aminotransferase: serC (TUM20985_09030).
L-Cystathionine <=> L-Cysteine. L-Cystathionine + H2O <=> L-Cysteine + Ammonia + 2-Oxobutanoate (R01001, EC 4.4.1.1). Catalysed by cystathionine gamma-lyase: TUM20985_37380.
2-(2'-Methylthio)ethylmalic acid <=> 3-(2'-Methylthio)ethylmalic acid (R08620, EC 4.2.1.170). Catalysed by 3-isopropylmalate/(R)-2-methylmalate dehydratase large subunit: leuC.
L-Homocysteine <=> L-Methionine. 5-Methyltetrahydropteroyltri-L-glutamate + L-Homocysteine <=> Tetrahydropteroyltri-L-glutamate + L-Methionine (R04405, EC 2.1.1.14). Catalysed by 5-methyltetrahydropteroyltriglutamate--homocysteine methyltransferase: metE (TUM20985_24300).
2-Phospho-D-glycerate <=> Phosphoenolpyruvate. 2-Phospho-D-glycerate <=> Phosphoenolpyruvate + H2O (R00658, EC 4.2.1.11). Catalysed by enolase 1/2/3: eno (TUM20985_11440).
2-Phospho-D-glycerate <=> 3-Phospho-D-glycerate (R01518, EC 5.4.2.11). Catalysed by 2,3-bisphosphoglycerate-dependent phosphoglycerate mutase: gpmA (TUM20985_50540).
Ammonia <=> L-Glutamine. L-Glutamine + H2O <=> L-Glutamate + Ammonia (R00256, EC 3.5.1.2, 6.3.5.5). Catalysed by carbamoyl-phosphate synthase large subunit: carB; carbamoyl-phosphate synthase small subunit: carA; phosphoribosylformylglycinamidine synthase subunit PurQ / glutaminase: purQ (TUM20985_07980).
L-Proline <=> (S)-1-Pyrroline-5-carboxylate. L-Proline + NAD+ <=> (S)-1-Pyrroline-5-carboxylate + NADH + H+ (R01248, EC 1.5.1.2). Catalysed by pyrroline-5-carboxylate reductase: proC (TUM20985_50300).
L-Proline <=> (S)-1-Pyrroline-5-carboxylate. L-Proline + NADP+ <=> (S)-1-Pyrroline-5-carboxylate + NADPH + H+ (R01251, EC 1.5.1.2). Catalysed by pyrroline-5-carboxylate reductase: proC.
Links D-Glyceraldehyde and D-Glycerate. D-Glyceraldehyde + NAD+ + H2O <=> D-Glycerate + NADH + H+ (R01752, EC 1.2.1.3). Catalysed by aldehyde dehydrogenase (NAD+): TUM20985_01080, TUM20985_07710, TUM20985_16790, TUM20985_26510, TUM20985_36550.
Phosphatidate <=> CDP-diacylglycerol. CDP-diacylglycerol + H2O <=> CMP + Phosphatidate (R01797, EC 3.6.1.26). Catalysed by CDP-diacylglycerol pyrophosphatase: cdh (TUM20985_55010).
CDP-diacylglycerol <=> Phosphatidylserine. CDP-diacylglycerol + L-Serine <=> CMP + Phosphatidylserine (R01800, EC 2.7.8.8). Catalysed by CDP-diacylglycerol---serine O-phosphatidyltransferase: pssA (TUM20985_51080).
Phosphatidylserine <=> Phosphatidylethanolamine. Phosphatidylserine <=> Phosphatidylethanolamine + CO2 (R02055, EC 4.1.1.65). Catalysed by phosphatidylserine decarboxylase: psd (TUM20985_51070).
Phosphatidate <=> CDP-diacylglycerol. CTP + Phosphatidate <=> Diphosphate + CDP-diacylglycerol (R01799, EC 2.7.7.41). Catalysed by phosphatidate cytidylyltransferase: cdsA (TUM20985_36570).
Links Triacylglycerol and 1,2-Diacyl-sn-glycerol. Triacylglycerol + CoA <=> 1,2-Diacyl-sn-glycerol + Acyl-CoA (R02251, EC 2.3.1.20). Catalysed by diacylglycerol O-acyltransferase / trehalose O-mycolyltransferase / mycolyltransferase Ag85: fbpB_1 (TUM20985_42420).
ADP <=> ATP. ATP + NDP <=> ADP + Nucleoside triphosphate (R00331, EC 2.7.4.6). Catalysed by nucleoside-diphosphate kinase: ndk (TUM20985_18950).
L-Ornithine <=> L-Glutamate 5-semialdehyde. L-Ornithine + 2-Oxoglutarate <=> L-Glutamate 5-semialdehyde + L-Glutamate (R00667, EC 2.6.1.13). Catalysed by ornithine--oxo-acid transaminase: rocD (TUM20985_47180).
L-Glutamate 5-semialdehyde <=> L-Glutamyl 5-phosphate. L-Glutamate 5-semialdehyde + Orthophosphate + NADP+ <=> L-Glutamyl 5-phosphate + NADPH + H+ (R03313, EC 1.2.1.41). Catalysed by glutamate-5-semialdehyde dehydrogenase: proA (TUM20985_19130).
N-Acetyl-L-glutamate 5-semialdehyde <=> N-Acetyl-L-glutamate 5-phosphate. N-Acetyl-L-glutamate 5-semialdehyde + Orthophosphate + NADP+ <=> N-Acetyl-L-glutamate 5-phosphate + NADPH + H+ (R03443, EC 1.2.1.38). Catalysed by N-acetyl-gamma-glutamyl-phosphate reductase: argC (TUM20985_29650).
N-Methylputrescine <=> 1-Methylpyrrolinium. N-Methylputrescine + Oxygen + H+ <=> 1-Methylpyrrolinium + Hydrogen peroxide + Ammonia (R04027, EC 1.4.3.21). Catalysed by primary-amine oxidase: TUM20985_23590, TUM20985_36620.
sn-Glycerol 3-phosphate <=> Glycerone phosphate. sn-Glycerol 3-phosphate + NAD+ <=> Glycerone phosphate + NADH + H+ (R00842, EC 1.1.1.94). Catalysed by glycerol-3-phosphate dehydrogenase (NAD(P)+): gpsA (TUM20985_37390), gpsA2 (TUM20985_49290).
sn-Glycerol 3-phosphate <=> Glycerone phosphate. sn-Glycerol 3-phosphate + NADP+ <=> Glycerone phosphate + NADPH + H+ (R00844, EC 1.1.1.94). Catalysed by glycerol-3-phosphate dehydrogenase (NAD(P)+): gpsA, gpsA2.
D-Ribulose 5-phosphate <=> D-Xylulose 5-phosphate (R01529, EC 5.1.3.1). Catalysed by ribulose-phosphate 3-epimerase: rpe (TUM20985_31960).
2-Polyprenyl-6-methoxy-1,4-benzoquinone <=> 2-Polyprenyl-3-methyl-6-methoxy-1,4-benzoquinone. 2-Polyprenyl-6-methoxy-1,4-benzoquinone + S-Adenosyl-L-methionine <=> 2-Polyprenyl-3-methyl-6-methoxy-1,4-benzoquinone + S-Adenosyl-L-homocysteine (R08774). Catalysed by demethylmenaquinone methyltransferase / 2-methoxy-6-polyprenyl-1,4-benzoquinol methylase: menG.
D-Fructose 6-phosphate <=> D-Fructose 1,6-bisphosphate. ATP + D-Fructose 6-phosphate <=> ADP + D-Fructose 1,6-bisphosphate (R00756, EC 2.7.1.11). Catalysed by ATP-dependent phosphofructokinase / diphosphate-dependent phosphofructokinase: pfkA (TUM20985_37640).
D-Glyceraldehyde 3-phosphate <=> Glycerone phosphate (R01015, EC 5.3.1.1). Catalysed by triosephosphate isomerase (TIM): tpiA (TUM20985_31740).
D-Glyceraldehyde 3-phosphate <=> 3-Phospho-D-glyceroyl phosphate. D-Glyceraldehyde 3-phosphate + Orthophosphate + NAD+ <=> 3-Phospho-D-glyceroyl phosphate + NADH + H+ (R01061, EC 1.2.1.12). Catalysed by glyceraldehyde 3-phosphate dehydrogenase (phosphorylating): TUM20985_41090.
D-Glyceraldehyde 3-phosphate + D-Fructose 6-phosphate <=> D-Erythrose 4-phosphate + D-Xylulose 5-phosphate. D-Fructose 6-phosphate + D-Glyceraldehyde 3-phosphate <=> D-Erythrose 4-phosphate + D-Xylulose 5-phosphate (R01067, EC 2.2.1.1). Catalysed by transketolase: tkt (TUM20985_31590).
D-Glyceraldehyde 3-phosphate + Sedoheptulose 7-phosphate <=> D-Xylulose 5-phosphate + D-Ribose 5-phosphate. Sedoheptulose 7-phosphate + D-Glyceraldehyde 3-phosphate <=> D-Ribose 5-phosphate + D-Xylulose 5-phosphate (R01641, EC 2.2.1.1). Catalysed by transketolase: tkt.
D-Ribose 5-phosphate <=> 5-Phospho-alpha-D-ribose 1-diphosphate. ATP + D-Ribose 5-phosphate <=> AMP + 5-Phospho-alpha-D-ribose 1-diphosphate (R01049, EC 2.7.6.1). Catalysed by ribose-phosphate pyrophosphokinase: prs (TUM20985_11310).
D-Ribose 5-phosphate <=> D-Ribulose 5-phosphate (R01056, EC 5.3.1.6). Catalysed by ribose 5-phosphate isomerase B: rpiB (TUM20985_18150), derI1 (TUM20985_37790).
D-Glyceraldehyde 3-phosphate + Sedoheptulose 7-phosphate <=> D-Erythrose 4-phosphate + D-Fructose 6-phosphate. Sedoheptulose 7-phosphate + D-Glyceraldehyde 3-phosphate <=> D-Erythrose 4-phosphate + D-Fructose 6-phosphate (R08575, EC 2.2.1.2). Catalysed by transaldolase: tal2 (TUM20985_24660).
D-Fructose 6-phosphate <=> D-Fructose 1,6-bisphosphate. D-Fructose 1,6-bisphosphate + H2O <=> D-Fructose 6-phosphate + Orthophosphate (R00762, EC 3.1.3.11). Catalysed by fructose-1,6-bisphosphatase II: glpX (TUM20985_12450).
D-Fructose 6-phosphate <=> D-Fructose 1,6-bisphosphate. Diphosphate + D-Fructose 6-phosphate <=> Orthophosphate + D-Fructose 1,6-bisphosphate (R00764, EC 2.7.1.90). Catalysed by ATP-dependent phosphofructokinase / diphosphate-dependent phosphofructokinase: pfkA.
2-Oxoadipate <=> Glutaryl-CoA. 2-Oxoadipate + CoA + NAD+ <=> Glutaryl-CoA + CO2 + NADH + H+ (R01933, EC 1.2.1.-). Catalysed by dihydrolipoyl dehydrogenase: lpdA.
1-Deoxy-11-oxopentalenate <=> Neopentalenolactone D. 1-Deoxy-11-oxopentalenate + NADPH + H+ + Oxygen <=> Neopentalenolactone D + NADP+ + H2O (R10155, EC 1.14.13.171). Catalysed by pentalenolactone D synthase: TUM20985_33720.
Indole <=> L-Tryptophan. L-Serine + Indole <=> L-Tryptophan + H2O (R00674, EC 4.2.1.20). Catalysed by tryptophan synthase alpha chain: trpA.
Urea-1-carboxylate <=> CO2. Urea-1-carboxylate + H2O <=> 2 CO2 + 2 Ammonia (R00005, EC 3.5.1.54). Catalysed by allophanate hydrolase: atzF (TUM20985_38170).
L-Arginine <=> L-Citrulline. L-Arginine + H2O <=> L-Citrulline + Ammonia (R00552, EC 3.5.3.6). Catalysed by arginine deiminase: arcA_1 (TUM20985_11080), arcA_2 (TUM20985_23890).
Agmatine <=> Putrescine. Agmatine + H2O <=> Putrescine + Urea (R01157, EC 3.5.3.11). Catalysed by agmatinase: speB_2 (TUM20985_25840), speB_4 (TUM20985_42910).
Propanoyl-CoA <=> (S)-Methylmalonyl-CoA. ATP + Propanoyl-CoA + HCO3- <=> ADP + Orthophosphate + (S)-Methylmalonyl-CoA (R01859, EC 6.4.1.3). Catalysed by acetyl-CoA/propionyl-CoA carboxylase carboxyl transferase subunit: accD6.
Prephenate <=> 3-(4-Hydroxyphenyl)pyruvate. Prephenate + NAD+ <=> 3-(4-Hydroxyphenyl)pyruvate + CO2 + NADH + H+ (R01728, EC 1.3.1.12). Catalysed by prephenate dehydrogenase: tyrA (TUM20985_03720).
Isocitrate <=> Oxalosuccinate. Isocitrate + NADP+ <=> Oxalosuccinate + NADPH + H+ (R01899, EC 1.1.1.42). Catalysed by isocitrate dehydrogenase: icd (TUM20985_45460).
Oxalosuccinate <=> 2-Oxoglutarate. Oxalosuccinate <=> 2-Oxoglutarate + CO2 (R00268, EC 1.1.1.42). Catalysed by isocitrate dehydrogenase: icd.
(S)-Malate <=> Oxaloacetate. (S)-Malate + Quinone <=> Oxaloacetate + Hydroquinone (R00361, EC 1.1.5.4). Catalysed by malate dehydrogenase (quinone): mqo (TUM20985_35960).
(S)-Malate <=> Fumarate. (S)-Malate <=> Fumarate + H2O (R01082, EC 4.2.1.2). Catalysed by fumarate hydratase, class II: fumC (TUM20985_12440).
D-Glucose 1-phosphate <=> alpha-D-Glucose 6-phosphate (R00959, EC 5.4.2.2). Catalysed by phosphoglucomutase: pgm (TUM20985_40770).
alpha-D-Glucose 6-phosphate <=> beta-D-Glucose 6-phosphate (R02739, EC 5.3.1.9). Catalysed by glucose-6-phosphate isomerase: pgi (TUM20985_09970).
beta-D-Glucose 6-phosphate <=> D-Glucono-1,5-lactone 6-phosphate. beta-D-Glucose 6-phosphate + NADP+ <=> D-Glucono-1,5-lactone 6-phosphate + NADPH + H+ (R02736, EC 1.1.1.363, 1.1.1.49). Catalysed by glucose-6-phosphate 1-dehydrogenase: zwf_1 (TUM20985_08690), zwf2 (TUM20985_31610), zwf_2 (TUM20985_52380).
D-Glucono-1,5-lactone 6-phosphate <=> 6-Phospho-D-gluconate. D-Glucono-1,5-lactone 6-phosphate + H2O <=> 6-Phospho-D-gluconate (R02035, EC 3.1.1.31). Catalysed by 6-phosphogluconolactonase: pgl (TUM20985_31630).
beta-D-Glucose 6-phosphate <=> D-Glucono-1,5-lactone 6-phosphate. beta-D-Glucose 6-phosphate + NAD+ <=> D-Glucono-1,5-lactone 6-phosphate + NADH + H+ (R10907, EC 1.1.1.363). Catalysed by glucose-6-phosphate 1-dehydrogenase: zwf_1, zwf2, zwf_2.
alpha-D-Glucose 6-phosphate <=> beta-D-Fructose 6-phosphate (R02740, EC 5.3.1.9). Catalysed by glucose-6-phosphate isomerase: pgi.
alpha-D-Glucose 6-phosphate <=> D-Fructose 6-phosphate (R13199, EC 5.3.1.9). Catalysed by glucose-6-phosphate isomerase: pgi.
D-Glucose 1-phosphate <=> D-Glucose 6-phosphate (R08639, EC 5.4.2.2). Catalysed by phosphoglucomutase: pgm.
D-Gluconic acid <=> 6-Phospho-D-gluconate. ATP + D-Gluconic acid <=> ADP + 6-Phospho-D-gluconate (R01737, EC 2.7.1.12). Catalysed by gluconokinase: aroK_1 (TUM20985_23640).
D-Glucose 6-phosphate <=> D-Fructose 6-phosphate (R00771, EC 5.3.1.9). Catalysed by glucose-6-phosphate isomerase: pgi.
Starch <=> D-Glucose 1-phosphate. Starch + Orthophosphate <=> Amylose + D-Glucose 1-phosphate (R02111, EC 2.4.1.1). Catalysed by glycogen phosphorylase: TUM20985_20640; 4-alpha-glucanotransferase: malQ_1 (TUM20985_27110), malQ_2 (TUM20985_56430).
L-Homoserine <=> O-Succinyl-L-homoserine. Succinyl-CoA + L-Homoserine <=> CoA + O-Succinyl-L-homoserine (R01777, EC 2.3.1.46). Catalysed by homoserine O-acetyltransferase/O-succinyltransferase: metX (TUM20985_45500).
Succinate <=> Succinyl-CoA. ATP + Succinate + CoA <=> ADP + Orthophosphate + Succinyl-CoA (R00405, EC 6.2.1.5). Catalysed by succinyl-CoA synthetase alpha subunit: sucD (TUM20985_10060); succinyl-CoA synthetase beta subunit: sucC (TUM20985_10050).
Succinate <=> Fumarate. Quinone + Succinate <=> Hydroquinone + Fumarate (R02164, EC 1.3.5.1). Catalysed by succinate dehydrogenase flavoprotein subunit: sdhA_1 (TUM20985_45260), sdhA_2 (TUM20985_53590); succinate dehydrogenase iron-sulfur subunit: TUM20985_53600; succinate dehydrogenase cytochrome b subunit: sdhC (TUM20985_45240); succinate dehydrogenase membrane anchor subunit: sdhD (TUM20985_45250).
Fe-coproporphyrin III <=> Coproporphyrin III. Fe-coproporphyrin III + 2 H+ <=> Coproporphyrin III + Fe2+ (R11329, EC 4.99.1.9). Catalysed by protoporphyrin/coproporphyrin ferrochelatase: hemH.
Aminofructose 6-phosphate <=> Iminoerythrose 4-phosphate. Aminofructose 6-phosphate + D-Ribose 5-phosphate <=> Iminoerythrose 4-phosphate + Sedoheptulose 7-phosphate (R06590, EC 2.2.1.1). Catalysed by transketolase: tkt.
Cadaverine <=> 5-Aminopentanal. Cadaverine + H2O + Oxygen <=> 5-Aminopentanal + Ammonia + Hydrogen peroxide (R06740, EC 1.4.3.21). Catalysed by primary-amine oxidase: TUM20985_23590, TUM20985_36620.
AMP <=> ADP. ATP + AMP <=> 2 ADP (R00127, EC 2.7.4.3). Catalysed by adenylate kinase: adk (TUM20985_46610).
IMP <=> 1-(5'-Phosphoribosyl)-5-formamido-4-imidazolecarboxamide. IMP + H2O <=> 1-(5'-Phosphoribosyl)-5-formamido-4-imidazolecarboxamide (R01127, EC 3.5.4.10). Catalysed by phosphoribosylaminoimidazolecarboxamide formyltransferase / IMP cyclohydrolase: purH (TUM20985_10160).
IMP <=> Xanthosine 5'-phosphate. IMP + NAD+ + H2O <=> Xanthosine 5'-phosphate + NADH + H+ (R01130, EC 1.1.1.205). Catalysed by IMP dehydrogenase: TUM20985_45910.
Xanthosine 5'-phosphate <=> Xanthine. Xanthosine 5'-phosphate + Diphosphate <=> Xanthine + 5-Phospho-alpha-D-ribose 1-diphosphate (R02142, EC 2.4.2.8). Catalysed by hypoxanthine phosphoribosyltransferase: hpt (TUM20985_05750).
Xanthosine <=> Xanthine. Xanthosine + Orthophosphate <=> Xanthine + alpha-D-Ribose 1-phosphate (R02297, EC 2.4.2.1). Catalysed by purine-nucleoside phosphorylase: punA (TUM20985_44970).
L-Asparagine <=> L-Aspartate. L-Asparagine + H2O <=> L-Aspartate + Ammonia (R00485, EC 3.5.1.1). Catalysed by L-asparaginase: ansA (TUM20985_30970).
L-Asparagine <=> L-Aspartate. ATP + L-Aspartate + L-Glutamine + H2O <=> AMP + Diphosphate + L-Asparagine + L-Glutamate (R00578, EC 6.3.5.4). Catalysed by asparagine synthase (glutamine-hydrolysing): asnB_1 (TUM20985_22050), asnB_2 (TUM20985_37000).
Ethanol <=> Acetaldehyde. Ethanol + NADP+ <=> Acetaldehyde + NADPH + H+ (R00746, EC 1.1.1.2). Catalysed by alcohol dehydrogenase (NADP+): adhC2 (TUM20985_38220).
Ethanol <=> Acetaldehyde. Ethanol + NAD+ <=> Acetaldehyde + NADH + H+ (R00754, EC 1.1.1.1). Catalysed by alcohol dehydrogenase, propanol-preferring: TUM20985_41170.
5-Phosphoribosylamine <=> 5-Phospho-alpha-D-ribose 1-diphosphate. 5-Phosphoribosylamine + Diphosphate + L-Glutamate <=> L-Glutamine + 5-Phospho-alpha-D-ribose 1-diphosphate + H2O (R01072, EC 2.4.2.14). Catalysed by amidophosphoribosyltransferase: purF (TUM20985_08090).
Butanoyl-CoA <=> Crotonoyl-CoA. Butanoyl-CoA + FAD <=> FADH2 + Crotonoyl-CoA (R01175, EC 1.3.8.1, 1.3.8.7). Catalysed by butyryl-CoA dehydrogenase: bcd2 (TUM20985_39140); acyl-CoA dehydrogenase: TUM20985_17000, TUM20985_39750.
Apo-[acyl-carrier protein] <=> Acyl-carrier protein. CoA + Apo-[acyl-carrier protein] <=> Adenosine 3',5'-bisphosphate + Acyl-carrier protein (R01625, EC 2.7.8.7). Catalysed by holo-[acyl-carrier protein] synthase: acpS_1 (TUM20985_17270), acpS_2 (TUM20985_50440).
N-Acetylornithine <=> N-Acetyl-L-glutamate 5-semialdehyde. N-Acetylornithine + 2-Oxoglutarate <=> N-Acetyl-L-glutamate 5-semialdehyde + L-Glutamate (R02283, EC 2.6.1.11). Catalysed by acetylornithine/N-succinyldiaminopimelate aminotransferase: argD (TUM20985_29620).
(S)-3-Hydroxybutanoyl-CoA <=> Crotonoyl-CoA. (S)-3-Hydroxybutanoyl-CoA <=> Crotonoyl-CoA + H2O (R03026, EC 4.2.1.17). Catalysed by enoyl-CoA hydratase: echA8 (TUM20985_12090), TUM20985_17450, TUM20985_38000.
(S)-2-Methylbutanoyl-CoA <=> 2-Methylbut-2-enoyl-CoA. (S)-2-Methylbutanoyl-CoA + Acceptor <=> 2-Methylbut-2-enoyl-CoA + Reduced acceptor (R03172, EC 1.3.8.1, 1.3.8.7). Catalysed by butyryl-CoA dehydrogenase: bcd2; acyl-CoA dehydrogenase: TUM20985_17000, TUM20985_39750.
5-Phosphoribosylamine <=> 5'-Phosphoribosylglycinamide. ATP + 5-Phosphoribosylamine + Glycine <=> ADP + Orthophosphate + 5'-Phosphoribosylglycinamide (R04144, EC 6.3.4.13). Catalysed by phosphoribosylamine---glycine ligase: purD (TUM20985_07780).
5'-Phosphoribosylglycinamide <=> 5'-Phosphoribosyl-N-formylglycinamide. 10-Formyltetrahydrofolate + 5'-Phosphoribosylglycinamide <=> Tetrahydrofolate + 5'-Phosphoribosyl-N-formylglycinamide (R04325, EC 2.1.2.2). Catalysed by phosphoribosylglycinamide formyltransferase 1: purN (TUM20985_10150).
5'-Phosphoribosyl-N-formylglycinamide <=> 2-(Formamido)-N1-(5'-phosphoribosyl)acetamidine. ATP + 5'-Phosphoribosyl-N-formylglycinamide + L-Glutamine + H2O <=> ADP + Orthophosphate + 2-(Formamido)-N1-(5'-phosphoribosyl)acetamidine + L-Glutamate (R04463, EC 6.3.5.3). Catalysed by phosphoribosylformylglycinamidine synthase subunit PurS: purS (TUM20985_07970); phosphoribosylformylglycinamidine synthase subunit PurQ / glutaminase: purQ; phosphoribosylformylglycinamidine synthase subunit PurL: purL (TUM20985_08030).
2-(Formamido)-N1-(5'-phosphoribosyl)acetamidine <=> Aminoimidazole ribotide. ATP + 2-(Formamido)-N1-(5'-phosphoribosyl)acetamidine <=> ADP + Orthophosphate + Aminoimidazole ribotide (R04208, EC 6.3.3.1). Catalysed by phosphoribosylformylglycinamidine cyclo-ligase: purM (TUM20985_08120).
Aminoimidazole ribotide <=> 5-Carboxyamino-1-(5-phospho-D-ribosyl)imidazole. ATP + Aminoimidazole ribotide + HCO3- <=> ADP + Orthophosphate + 5-Carboxyamino-1-(5-phospho-D-ribosyl)imidazole (R07404, EC 6.3.4.18). Catalysed by 5-(carboxyamino)imidazole ribonucleotide synthase: purK (TUM20985_44080).
5-Carboxyamino-1-(5-phospho-D-ribosyl)imidazole <=> 1-(5-Phospho-D-ribosyl)-5-amino-4-imidazolecarboxylate (R07405, EC 5.4.99.18). Catalysed by 5-(carboxyamino)imidazole ribonucleotide mutase: purE (TUM20985_44070).
1-(5-Phospho-D-ribosyl)-5-amino-4-imidazolecarboxylate <=> 1-(5'-Phosphoribosyl)-5-amino-4-(N-succinocarboxamide)-imidazole. ATP + 1-(5-Phospho-D-ribosyl)-5-amino-4-imidazolecarboxylate + L-Aspartate <=> ADP + Orthophosphate + 1-(5'-Phosphoribosyl)-5-amino-4-(N-succinocarboxamide)-imidazole (R04591, EC 6.3.2.6). Catalysed by phosphoribosylaminoimidazole-succinocarboxamide synthase: purC (TUM20985_07890).
1-(5'-Phosphoribosyl)-5-amino-4-(N-succinocarboxamide)-imidazole <=> 1-(5'-Phosphoribosyl)-5-amino-4-imidazolecarboxamide. 1-(5'-Phosphoribosyl)-5-amino-4-(N-succinocarboxamide)-imidazole <=> Fumarate + 1-(5'-Phosphoribosyl)-5-amino-4-imidazolecarboxamide (R04559, EC 4.3.2.2). Catalysed by adenylosuccinate lyase: purB (TUM20985_07850).
1-(5'-Phosphoribosyl)-5-amino-4-imidazolecarboxamide <=> 1-(5'-Phosphoribosyl)-5-formamido-4-imidazolecarboxamide. 10-Formyltetrahydrofolate + 1-(5'-Phosphoribosyl)-5-amino-4-imidazolecarboxamide <=> Tetrahydrofolate + 1-(5'-Phosphoribosyl)-5-formamido-4-imidazolecarboxamide (R04560, EC 2.1.2.3). Catalysed by phosphoribosylaminoimidazolecarboxamide formyltransferase / IMP cyclohydrolase: purH.
(2S,3S)-3-Hydroxy-2-methylbutanoyl-CoA <=> 2-Methylbut-2-enoyl-CoA. (2S,3S)-3-Hydroxy-2-methylbutanoyl-CoA <=> 2-Methylbut-2-enoyl-CoA + H2O (R04204, EC 4.2.1.17). Catalysed by enoyl-CoA hydratase: echA8, TUM20985_17450, TUM20985_38000.
2-Octaprenyl-6-methoxy-1,4-benzoquinone <=> 2-Octaprenyl-3-methyl-6-methoxy-1,4-benzoquinone. 2-Octaprenyl-6-methoxy-1,4-benzoquinone + S-Adenosyl-L-methionine <=> 2-Octaprenyl-3-methyl-6-methoxy-1,4-benzoquinone + S-Adenosyl-L-homocysteine (R04990). Catalysed by demethylmenaquinone methyltransferase / 2-methoxy-6-polyprenyl-1,4-benzoquinol methylase: menG.
dTDP-6-deoxy-beta-L-talose <=> dTDP-L-rhamnose (R10279, EC 5.1.3.25). Catalysed by dTDP-L-rhamnose 4-epimerase: galE3 (TUM20985_49900).
Very-long-chain acyl-CoA <=> Very-long-chain alpha-carboxyacyl-CoA. ATP + Very-long-chain acyl-CoA + HCO3- <=> ADP + Orthophosphate + Very-long-chain alpha-carboxyacyl-CoA (R13256, EC 6.4.1.-). Catalysed by long-chain acyl-CoA carboxylase carboxyl transferase subunit: TUM20985_03230.
Links Long-chain (3R)-3-hydroxyacyl-[acyl-carrier protein] and Long-chain trans-2-enoyl-[acyl-carrier protein]. Long-chain (3R)-3-hydroxyacyl-[acyl-carrier protein] <=> Long-chain trans-2-enoyl-[acyl-carrier protein] + H2O (R13260, EC 4.2.1.-). Catalysed by meromycolic acid (3R)-3-hydroxyacyl-[acyl-carrier protein] dehydratase HadB: TUM20985_48210; meromycolic acid (3R)-3-hydroxyacyl-[acyl-carrier protein] dehydratase HadAB: TUM20985_56760.
Links Very-long-chain (3R)-3-hydroxyacyl-[acyl-carrier protein] and Very-long-chain 3-oxoacyl-[acyl-carrier protein]. Very-long-chain (3R)-3-hydroxyacyl-[acyl-carrier protein] + NADP+ <=> Very-long-chain 3-oxoacyl-[acyl-carrier protein] + NADPH + H+ (R13263, EC 1.1.1.-). Catalysed by meromycolic acid 3-oxoacyl-[acyl-carrier protein] reductase: fabG_3.
Links Very-long-chain (3R)-3-hydroxyacyl-[acyl-carrier protein] and Very-long-chain trans-2-enoyl-[acyl-carrier protein]. Very-long-chain (3R)-3-hydroxyacyl-[acyl-carrier protein] <=> Very-long-chain trans-2-enoyl-[acyl-carrier protein] + H2O (R13264, EC 4.2.1.-). Catalysed by meromycolic acid (3R)-3-hydroxyacyl-[acyl-carrier protein] dehydratase HadB: TUM20985_48210; meromycolic acid (3R)-3-hydroxyacyl-[acyl-carrier protein] dehydratase HadAB: TUM20985_56760.
Links Very-long-chain acyl-[acyl-carrier protein] and Very-long-chain trans-2-enoyl-[acyl-carrier protein]. Very-long-chain acyl-[acyl-carrier protein] + NAD+ <=> Very-long-chain trans-2-enoyl-[acyl-carrier protein] + NADH + H+ (R13265, EC 1.3.1.118). Catalysed by meromycolic acid enoyl-[acyl-carrier protein] reductase: inhA.
Meromycolic acid <=> Meromycoloyl-[acp Pks13]. ATP + Meromycolic acid + Acyl-carrier protein <=> AMP + Diphosphate + Meromycoloyl-[acp Pks13] (R13274, EC 6.2.1.-). Catalysed by fatty acyl-AMP ligase FadD32: TUM20985_03210.
Trehalose monomycolate <=> Trehalose dimycolate + alpha,alpha-Trehalose. 2 Trehalose monomycolate <=> alpha,alpha-Trehalose + Trehalose dimycolate (R13277, EC 2.3.1.122). Catalysed by diacylglycerol O-acyltransferase / trehalose O-mycolyltransferase / mycolyltransferase Ag85: fbpB_1.
UDP-glucose <=> D-Glucose 1-phosphate. UTP + D-Glucose 1-phosphate <=> Diphosphate + UDP-glucose (R00289, EC 2.7.7.9). Catalysed by UTP--glucose-1-phosphate uridylyltransferase: galU (TUM20985_10390).
Sucrose <=> D-Fructose. Sucrose + H2O <=> D-Fructose + D-Glucose (R00801, EC 3.2.1.20). Catalysed by alpha-glucosidase: malZ (TUM20985_47520).
alpha,alpha'-Trehalose 6-phosphate <=> alpha,alpha-Trehalose. alpha,alpha'-Trehalose 6-phosphate + H2O <=> alpha,alpha-Trehalose + Orthophosphate (R02778, EC 3.1.3.12). Catalysed by trehalose 6-phosphate phosphatase: otsB (TUM20985_06330).
Enzyme N6-(dihydrolipoyl)lysine + NAD+ <=> Enzyme N6-(lipoyl)lysine + NADH + H+ (R07618, EC 1.8.1.4). Catalysed by dihydrolipoyl dehydrogenase: lpdA.
Long-chain acyl-[acyl-carrier protein] + NAD+ <=> Long-chain trans-2-enoyl-[acyl-carrier protein] + NADH + H+ (R13261, EC 1.3.1.118). Catalysed by meromycolic acid enoyl-[acyl-carrier protein] reductase: inhA.

## Other genes on the map
ppdK (TUM20985_01190): pyruvate, orthophosphate dikinase [K01006; EC 2.7.9.1]

## Modules complete in this genome
Valine/isoleucine biosynthesis, pyruvate => valine / 2-oxobutanoate => isoleucine (M00019)
Shikimate pathway, phosphoenolpyruvate + erythrose-4P => chorismate (M00022)
C10-C20 isoprenoid biosynthesis, bacteria (M00364)
C10-C20 isoprenoid biosynthesis, archaea (M00365)
Histidine biosynthesis, PRPP => histidine (M00026)
Glyoxylate cycle (M00012)
C5 isoprenoid biosynthesis, non-mevalonate pathway (M00096)
Leucine biosynthesis, 2-oxoisovalerate => 2-oxoisocaproate (M00432)
dTDP-L-Rha biosynthesis, Glc-1P => dTDP-L-Rha (M00793)
Ornithine-ammonia cycle (M00978)
